Chlorocyclohexane and chlorobenzene degradation in Rubrobacter xylanophilus (strain DSM 9941 / NBRC 16129)
Subsystem of Path2Models BMID000000141687, a genome-scale metabolic model of Rubrobacter xylanophilus (strain DSM 9941 / NBRC 16129). It holds 8 reactions and 10 genes.
The model assigns no subsystems; reactions are grouped by the KEGG pathway of their KEGG reaction, so a group may be only a fragment of its pathway. Arrows are two-way because the pipeline did not curate directions.

1. R05406 (MNXR41879_i), EC 1.13.11.2
   H(+) + 5-Chloro-2-hydroxymuconic semialdehyde ⇌ 4-chlorocatechol + dioxygen  (intracellular)
   Genes: Rxyl_0199 or Rxyl_2243

2. benzene,NADH:oxygene 1,2-oxidoreductase (MNXR7517_i), EC 1.14.12.3
   H(+) + NADH(2-) + benzene + dioxygen ⇌ cis-1,2-dihydrobenzene-1,2-diol + NAD(+)  (intracellular)
   Genes: Rxyl_2822

3. R05446 (MNXR16113_i), EC 1.14.13.-
   H2O + Cl(-) + 5-chlorohydroxyquinol + 2 NAD(+) ⇌ H(+) + 2 NADH(2-) + 2,5-dichloro-p-quinol + dioxygen  (intracellular)
   Genes: Rxyl_2822

4. Resorcinol,NADPH:oxogen oxidoreductase (2-hydroxylating) (MNXR15983_i), EC 1.14.13.7
   H2O + NADP(+) + benzene-1,2,4-triol ⇌ H(+) + dioxygen + resorcinol + NADPH  (intracellular)
   Genes: Rxyl_0473

5. R05390 (MNXR16060_i), EC 5.5.1.1
   H(+) + 3-chloro-cis,cis-muconate(2-) ⇌ CO(2) + Cl(-) + protoanemonin  (intracellular)
   Genes: Rxyl_3044

6. Chloroacetic acid halidohydrolase (MNXR9912_i), EC 3.8.1.10, 3.8.1.2, 3.8.1.3, 3.8.1.9
   H(+) + glycolate + Cl(-) ⇌ chloroacetate + H2O  (intracellular)
   Genes: Rxyl_0508 or Rxyl_1673 or MetaCyc_GH8O_513_MONOMER or MetaCyc_GH8O_1707_MONOMER

7. 4-carboxymethylenebut-2-en-4-olide lactonohydrolase (MNXR60298_i), EC 3.1.1.45
   H2O + trans-dienelactone ⇌ H(+) + maleylacetate  (intracellular)
   Genes: MetaCyc_GH8O_487_MONOMER

8. 4-Carboxymethylenebut-2-en-4-olide lactonohydrolase (MNXR10798_i), EC 3.1.1.45
   H2O + 4-carboxylatomethylenebut-2-en-4-olide ⇌ H(+) + maleylacetate  (intracellular)
   Genes: MetaCyc_GH8O_487_MONOMER